Cardiolipin Biosynthesis CL(i-13:0/a-21:0/a-13:0/i-22:0)[rac] (SMP0370341)

Organism: Homo sapiens
Category: Metabolite Pathway / Metabolic

Description:
Cardiolipin (CL) is an important component of the inner mitochondrial membrane where it constitutes about 20% of the total lipid composition. It is essential for the optimal function of numerous enzymes that are involved in mitochondrial energy metabolism (Wikipedia). Cardiolipin biosynthesis occurs mainly in the mitochondria, but there also exists an alternative synthesis route for CDP-diacylglycerol that takes place in the endoplasmic reticulum. This second route may supplement this pathway. All membrane-localized enzymes are coloured dark green in the image. First, dihydroxyacetone phosphate (or glycerone phosphate) from glycolysis is used by the cytosolic enzyme glycerol-3-phosphate dehydrogenase [NAD(+)] to synthesize sn-glycerol 3-phosphate. Second, the mitochondrial outer membrane enzyme glycerol-3-phosphate acyltransferase esterifies an acyl-group to the sn-1 position of sn-glycerol 3-phosphate to form 1-acyl-sn-glycerol 3-phosphate (lysophosphatidic acid or LPA). Third, the enzyme 1-acyl-sn-glycerol-3-phosphate acyltransferase converts LPA into phosphatidic acid (PA or 1,2-diacyl-sn-glycerol 3-phosphate) by esterifying an acyl-group to the sn-2 position of the glycerol backbone. PA is then transferred to the inner mitochondrial membrane to continue cardiolipin synthesis. Fourth, magnesium-dependent phosphatidate cytidylyltransferase catalyzes the conversion of PA into CDP-diacylglycerol. Fifth, CDP-diacylglycerol--glycerol-3-phosphate 3-phosphatidyltransferase synthesizes phosphatidylglycerophosphate (PGP). Sixth, phosphatidylglycerophosphatase and protein-tyrosine phosphatase dephosphorylates PGP to form phosphatidylglycerol (PG). Last, cardiolipin synthase catalyzes the synthesis of cardiolipin by transferring a phosphatidyl group from a second CDP-diacylglycerol to PG. It requires a divalent metal cation cofactor.

Reactions among these elements:
1. Dihydroxyacetone phosphate + NADH => Glycerol 3-phosphate + NAD; enzyme: Glycerol-3-phosphate dehydrogenase [NAD(+)], cytoplasmic (GPD1)
2. Isotridecanoyl-CoA + Glycerol 3-phosphate => Coenzyme A + LysoPA(i-13:0/0:0); enzyme: Glycerol-3-phosphate acyltransferase (GPAM)
3. LysoPA(i-13:0/0:0) + Anteisoheneicosanoyl-CoA => PA(i-13:0/a-21:0) + Coenzyme A; enzyme: 1-Acyl-sn-glycerol-3-phosphate acyltransferase epsilon (AGPAT5)
4. Cytidine triphosphate + PA(i-13:0/a-21:0) => Pyrophosphate + CDP-DG(i-13:0/a-21:0); enzyme: Phosphatidate cytidylyltransferase 2 (CDS2)
5. CDP-DG(i-13:0/a-21:0) + Glycerol 3-phosphate => PGP(i-13:0/a-21:0) + Cytidine monophosphate; enzyme: CDP-diacylglycerol--glycerol-3-phosphate 3-phosphatidyltransferase, mitochondrial (PGS1)

Proteins:
Glycerol-3-phosphate dehydrogenase [NAD(+)], cytoplasmic (GPD1, P21695); 1-Acyl-sn-glycerol-3-phosphate acyltransferase epsilon (AGPAT5, Q9NUQ2); Phosphatidate cytidylyltransferase 2 (CDS2, O95674); CDP-diacylglycerol--glycerol-3-phosphate 3-phosphatidyltransferase, mitochondrial (PGS1, Q32NB8); Phosphatidylglycerophosphatase and protein-tyrosine phosphatase 1 (PTPMT1, Q8WUK0); Cardiolipin synthase (CRLS1, Q9UJA2); Glycerol-3-phosphate acyltransferase

Genes in the diagram:
GPAM

Metabolites:
Anteisoheneicosanoyl-CoA; CDP-DG(a-13:0/i-22:0); CDP-DG(i-13:0/a-21:0); Coenzyme A; Cytidine monophosphate; Cytidine triphosphate; Dihydroxyacetone phosphate; Glycerol 3-phosphate; Hydrogen Ion; Isotridecanoyl-CoA; LysoPA(i-13:0/0:0); NAD; NADH; PA(i-13:0/a-21:0); PG(16:0/16:0); PGP(i-13:0/a-21:0); Phosphate; Pyrophosphate; Water

References:
PMID 16678169, PMID 21173190, PMID 22409430, PMID 16460752, PMID 24549054, PMID 7772607, PMID 14702039, PMID 17974005